1174 (emmaatlls/git_repository_emma): Lipids
Organism: an organism or community that the file does not name
11 reactions and 8 genes.
The model file names no subsystems; reactions are grouped by the subsystem or pathway that their identifiers have in BiGG, VMH, KEGG or MetaCyc, so a group may be only a fragment of its pathway.

1. Acetyl CoA C acyltransferase  decanoyl CoA (ACACT5r_1), EC 2.3.1.16
   Acetyl-CoA + Decanoyl CoA <-> 3-Oxododecanoyl-CoA + Coenzyme A  (cytosol)
   Genes: CMLODL_04383

2. Acetyl CoA C acyltransferase  dodecanoyl CoA (ACACT6r_1)
   Acetyl-CoA + Dodecanoyl CoA n C120CoA <-> 3-Oxotetradecanoyl-CoA + Coenzyme A  (cytosol)
   Genes: CMLODL_04383

3. Acyl CoA dehydrogenase  2 methylbutnoyl CoA (ACOAD20), EC 1.3.99.2
   2 2-Methylbutanoyl-CoA + O2 -> 2 Trans-2-Methylbut-2-enoyl-CoA + 2 H2O  (cytosol)
   Genes: CMLODL_03543

4. Acyl CoA dehydrogenase  decanoyl CoA (ACOAD4_1), EC 1.3.99.3
   Decanoyl CoA + Nicotinamide adenine dinucleotide <-> Trans-Dec-2-enoyl-CoA + H+ + Nicotinamide adenine dinucleotide - reduced  (cytosol)
   Genes: CMLODL_03543

5. Acyl CoA dehydrogenase  dodecanoyl CoA (ACOAD5_1)
   Dodecanoyl CoA n C120CoA + Nicotinamide adenine dinucleotide <-> H+ + Nicotinamide adenine dinucleotide - reduced + Trans Dodec 2 enoyl CoA  (cytosol)
   Genes: CMLODL_03543

6. 3 hydroxyacyl CoA dehydratase  3 hydroxydodecanoyl CoA (ECOAH5_1), EC 4.2.1.17, 4.2.1.74
   (S)-3-Hydroxydodecanoyl-CoA <-> H2O + Trans Dodec 2 enoyl CoA  (cytosol)
   Genes: CMLODL_04431 or CMLODL_05105

7. Acyl-CoA dehydrogenase (hexadecanoyl-CoA) (ACOAD7)
   Nicotinamide adenine dinucleotide + Palmitoyl-CoA (n-C16:0CoA) <-> H+ + Trans-Hexadec-2-enoyl-CoA + Nicotinamide adenine dinucleotide - reduced  (cytosol)
   Genes: CMLODL_03543

8. 3 hydroxyacyl CoA dehydrogenase  acetoacetyl CoA (HACD1_1), EC 1.1.1.35
   Acetoacetyl-CoA + H+ + Nicotinamide adenine dinucleotide - reduced <-> S 3 Hydroxybutyryl CoA + Nicotinamide adenine dinucleotide  (cytosol)
   Genes: CMLODL_03542 or CMLODL_04385

9. 3 hydroxyacyl CoA dehydratase  3 hydroxybutanoyl CoA (ECOAH1_1), EC 4.2.1.150, 4.2.1.17, 4.2.1.55
   S 3 Hydroxybutyryl CoA <-> Crotonoyl-CoA + H2O  (cytosol)
   Genes: CMLODL_04431 or CMLODL_05105

10. 3 hydroxyacyl CoA dehydrogenase (HACOADr)
   3-Hydroxy-2-methylpropanoate + Nicotinamide adenine dinucleotide -> H+ + S Methylmalonate semialdehyde + Nicotinamide adenine dinucleotide - reduced  (cytosol)
   Genes: CMLODL_04385

11. B-ketoacyl synthetase (n-C14:0) (KAS2), EC 2.3.1.41
   Acetyl-CoA + 17 H+ + 6 Malonyl CoA + 12 Nicotinamide adenine dinucleotide phosphate - reduced -> 6 CO2 + 7 Coenzyme A + 5 H2O + 12 Nicotinamide adenine dinucleotide phosphate + Tetradecanoate (n-C14:0)  (cytosol)
   Genes: CMLODL_04929 and CMLODL_05532